Path2Models BMID000000142234: Arginine and proline metabolism
Organism: Mannheimia haemolytica M42548
30 reactions and 20 genes.
The model assigns no subsystems; reactions are grouped by the KEGG pathway of their KEGG reaction, so a group may be only a fragment of its pathway. Arrows are two-way because the pipeline did not curate directions.

- L-argininium(1+) + fumarate(2-) <-> (N(omega)-L-arginino)succinate(1-) in the intracellular. 2-(Nomega-L-arginino)succinate arginine-lyase (fumarate-forming) (EC 4.3.2.1), encoded by MHH_c00070.
- H(+) + diphosphate(3-) + AMP + (N(omega)-L-arginino)succinate(1-) <-> L-citrulline zwitterion + ATP + L-aspartate(1-) in the intracellular. L-Citrulline:L-aspartate ligase (AMP-forming) (EC 6.3.4.5), encoded by MHH_c23370.
- H(+) + L-citrulline zwitterion + phosphate <-> L-ornithinium(1+) + carbamoyl phosphate(2-) in the intracellular. Carbamoyl-phosphate:L-ornithine carbamoyltransferase (EC 2.1.3.3), encoded by MHH_c02150.
- H2O + N(2)-acetyl-L-ornithine zwitterion <-> L-ornithinium(1+) + acetate in the intracellular. N2-Acetyl-L-ornithine amidohydrolase (EC 3.5.1.14, 3.5.1.16), encoded by MHH_c00430.
- L-ornithinium(1+) + 2-oxoglutarate <-> L-glutamic 5-semialdehyde zwitterion + L-glutamate in the intracellular. L-Ornithine:2-oxo-acid aminotransferase (EC 2.6.1.13), encoded by MHH_c08510.
- H2O + L-glutamic 5-semialdehyde zwitterion + NAD(+) <-> 2 H(+) + NADH(2-) + L-glutamate in the intracellular. L-Glutamate 5-semialdehyde:NAD+ oxidoreductase (EC 1.5.1.12), encoded by MHH_c08490.
- H2O + NADP(+) + L-glutamate <-> H(+) + NH4(+) + 2-oxoglutarate + NADPH in the intracellular. L-Glutamate:NADP+ oxidoreductase (deaminating) (EC 1.4.1.13, 1.4.1.2, 1.4.1.3, 1.4.1.4), encoded by MHH_c21130.
- 2-oxoglutarate + N(2)-acetyl-L-ornithine zwitterion <-> 2-acetamido-5-oxopentanoate + L-glutamate in the intracellular. N2-Acetyl-L-ornithine:2-oxoglutarate aminotransferase (EC 2.6.1.11), encoded by MHH_c26470.
- H(+) + N-acetyl-L-gamma-glutamyl phosphate(3-) + NADPH <-> 2-acetamido-5-oxopentanoate + NADP(+) + phosphate in the intracellular. N-acetyl-L-glutamate-5-semialdehyde:NADP+ 5-oxidoreductase (phosphrylating) (EC 1.2.1.38), encoded by MHH_c26490.
- 2 H2O + (S)-1-pyrroline-5-carboxylate + NADP(+) <-> H(+) + NADPH + L-glutamate in the intracellular. (S)-1-pyrroline-5-carboxylate:NADP+ oxidoreductase (EC 1.5.1.12), encoded by MHH_c08490.
- H(+) + L-glutamine zwitterion + ADP + phosphate <-> NH4(+) + ATP + L-glutamate in the intracellular. L-Glutamate:ammonia ligase (ADP-forming) (EC 6.3.1.2), encoded by MHH_c03450.
- 2 H2O + (S)-1-pyrroline-5-carboxylate + NAD(+) <-> H(+) + NADH(2-) + L-glutamate in the intracellular. (S)-1-pyrroline-5-carboxylate:NAD+ oxidoreductase (EC 1.5.1.-, 1.5.1.12), encoded by MHH_c08490.
- H(+) + CoA + N-acetyl-L-glutamate(2-) <-> acetyl-CoA(4-) + L-glutamate in the intracellular. acetyl-CoA:L-glutamate N-acetyltransferase (EC 2.1.4.1, 2.3.1.1), encoded by MHH_c20580.
- ATP + L-glutamate <-> L-gamma-glutamyl phosphate(2-) + ADP in the intracellular. ATP:L-glutamate 5-phosphotransferase (EC 2.7.2.11), encoded by MHH_c15220 or MHH_c15770.
- H(+) + L-gamma-glutamyl phosphate(2-) + NADPH <-> L-glutamic 5-semialdehyde zwitterion + NADP(+) + phosphate in the intracellular. L-glutamate-5-semialdehyde:NADP+ 5-oxidoreductase (phosphorylating) (EC 1.2.1.41), encoded by MHH_c02350.
- 2 H(+) + (S)-1-pyrroline-5-carboxylate + NADPH <-> L-proline + NADP(+) in the intracellular. L-Proline:NADP+ 5-oxidoreductase (EC 1.5.1.2), encoded by MHH_c00390 or MHH_c08490.
- H(+) + H(+) + NADPH + 1-pyrroline-3-hydroxy-5-carboxylate <-> NADP(+) + trans-4-hydroxy-L-proline zwitterion in the intracellular. trans-4-Hydroxy-L-proline:NADP+ 5-oxidoreductase (EC 1.5.1.12, 1.5.1.2), encoded by MHH_c00390.
- H(+) + H(+) + NADH(2-) + 1-pyrroline-3-hydroxy-5-carboxylate <-> NAD(+) + trans-4-hydroxy-L-proline zwitterion in the intracellular. trans-4-Hydroxy-L-proline:NAD+ 5-oxidoreductase (EC 1.5.1.12, 1.5.1.2), encoded by MHH_c00390.
- H(+) + FADH2 + 1-pyrroline-3-hydroxy-5-carboxylate <-> trans-4-hydroxy-L-proline zwitterion + FAD in the intracellular. trans-4-Hydroxy-L-proline:(acceptor) oxidoreductase (EC 1.5.-.-, 1.5.1.12, 1.5.99.8), encoded by MHH_c00390.
- H(+) + H(+) + NADH(2-) + (S)-1-pyrroline-5-carboxylate <-> L-proline + NAD(+) in the intracellular. L-Proline:NAD+ 5-oxidoreductase (EC 1.5.1.2, 1.5.99.8), encoded by MHH_c00390 or MHH_c08490.
- 2 H2O + NAD(+) + 1-pyrroline-3-hydroxy-5-carboxylate <-> H(+) + NADH(2-) + 4-hydroxy-L-glutamate(1-) in the intracellular. L-1-Pyrroline-3-hydroxy-5-carboxylate:NAD+ oxidoreductase (EC 1.5.1.-, 1.5.1.12), encoded by MHH_c08490.
- 2 H2O + NADP(+) + 1-pyrroline-3-hydroxy-5-carboxylate <-> H(+) + 4-hydroxy-L-glutamate(1-) + NADPH in the intracellular. L-1-Pyrroline-3-hydroxy-5-carboxylate:NADP+ oxidoreductase (EC 1.5.1.12), encoded by MHH_c08490.
- H2O + L-4-hydroxyglutamate semialdehyde + NAD(+) <-> 2 H(+) + NADH(2-) + 4-hydroxy-L-glutamate(1-) in the intracellular. L-erythro-4-Hydroxyglutamate:NAD+ oxidoreductase (EC 1.5.1.12, 1.5.99.8), encoded by MHH_c08490.
- H2O + NAD(+) + L-glutamate <-> H(+) + NADH(2-) + NH4(+) + 2-oxoglutarate in the intracellular. L-glutamate:NAD+ oxidoreductase (deaminating) (EC 1.4.1.2, 1.4.1.3, 1.4.1.4), encoded by MHH_c21130.
- H2O + L-glutamine zwitterion <-> NH4(+) + L-glutamate in the intracellular. L-Glutamine amidohydrolase (EC 1.4.1.13, 1.4.7.1, 3.5.1.2, 3.5.1.38, 4.3.3.6, 6.3.5.4, 6.3.5.5), encoded by MHH_c03450.
- L-ornithinium(1+) + N-acetyl-L-glutamate(2-) <-> N(2)-acetyl-L-ornithine zwitterion + L-glutamate in the intracellular. N2-Acetyl-L-ornithine:L-glutamate N-acetyltransferase (EC 2.3.1.35), encoded by MHH_c00430.
- H(+) + AH2 + (S)-1-pyrroline-5-carboxylate <-> L-proline + an oxidized electron acceptor in the intracellular. L-proline:(acceptor) oxidoreductase (EC 1.5.99.8), encoded by MHH_c08490 or MHH_c00390.
- H2O + N-acetyl-L-citrullinate <-> L-citrulline zwitterion + acetate in the intracellular. N-acetyl-L-citrulline amidohydrolase (EC 3.5.1.16, 3.5.1.-), encoded by MHH_c00430.
- ATP + N-acetyl-L-glutamate(2-) <-> N-acetyl-L-gamma-glutamyl phosphate(3-) + ADP in the intracellular. ATP:N-acetyl-L-glutamate 5-phosphotransferase (EC 2.7.2.8), encoded by MHH_c26480.
- pyruvate + glyoxylate <-> D-4-hydroxy-2-oxoglutarate in the intracellular. D-4-Hydroxy-2-oxoglutarate glyoxylate-lyase (EC 4.1.1.3, 4.1.2.14, 4.1.3.16), encoded by MHH_c10410 or MHH_c10420 or MHH_c10430 or MHH_c04970.

Genes: MHH_c23370, MHH_c00070, MHH_c21130, MHH_c03450, MHH_c08490, MHH_c02150, MHH_c20580, MHH_c26480, MHH_c26490, MHH_c26470, MHH_c00430, MHH_c08510, MHH_c00390, MHH_c10410, MHH_c10420, MHH_c10430, MHH_c04970, MHH_c15220, MHH_c15770, MHH_c02350